CP024478 (sDiegoMart/coralme): 4 hydroxyphenylacetate catabolism
Organism: an organism or community that the file does not name
3 reactions and 3 genes.
The model file names no subsystems; reactions are grouped by the subsystem or pathway that their identifiers have in BiGG, VMH, KEGG or MetaCyc, so a group may be only a fragment of its pathway.

reaction | equation | compartment | EC | gene rule | PMID
4 carboxy 2 hydroxymuconate 6 semialdehyde dehydrogenase | H2O + NAD+ + 2-Hydroxy-5-carboxymethylmuconate-Semialdehyde → 2 H+ + NADH + 5-Carboxymethyl-2-hydroxymuconate | cytosol | 1.1.1.312, 1.2.1.60 | G_PA14_10630 | -
5 carboxymethyl 2 hydroxymuconate delta isomerase | 5-Carboxymethyl-2-hydroxymuconate → 5-Carboxy-2-oxohept-3-enedioate | cytosol | 5.3.3.10 | G_PA14_10610 | -
5 carboxy 2 oxohept 3 enedioate decarboxylation | H+ + 5-Carboxy-2-oxohept-3-enedioate → 2-Hydroxyhepta-2-4-dienedioate + CO2 | cytosol | 4.1.1.68, 5.3.3.- | G_PA14_10650 | -